AGORA2 Salmonella enterica subsp enterica serovar Stanley str 06 0538: Glycine, serine, alanine, and threonine metabolism
Organism: Salmonella enterica subsp enterica serovar Stanley str 06 0538
21 reactions and 38 genes.

- ammonioacetone + H2O + O2 → Hydrogen peroxide + methylglyoxal + Ammonium in the cytosol. Aminoacetone:Oxygen Oxidoreductase (Deaminating) (Flavin-Containing) (EC 1.4.3.21, 1.4.3.4, 1.4.3.6), encoded by WP_001094307.1.
- L-aspartate + ATP → 4-Phospho-L-aspartate + ADP in the cytosol. aspartate kinase, irreversible, encoded by 1328332.3.1405.peg or 1328332.3.4566.peg or 1328332.3.594.peg.
- L-Aspartate 4-semialdehyde + NADP+ + phosphate ⇌ 4-Phospho-L-aspartate + H+ + NADPH in the cytosol. aspartate-semialdehyde dehydrogenase (EC 1.2.1.11), encoded by 1328332.3.2964_2.peg or 1328332.3.3850_2.peg.
- Choline sulfate + H2O → Choline + H+ + sulfate in the cytosol. Choline sulfate sulfohydrolase (EC 3.1.6.6), encoded by L096_RS0123295.
- Choline + NAD+ → betaine aldehyde + H+ + NADH in the cytosol. choline dehydrogenase (EC 1.1.1.-, 1.1.1.1), encoded by L096_RS0122095 or WP_000864924.1 or WP_000645180.1 or L096_RS0109935 or WP_000152566.1.
- L-homoserine + NAD+ ⇌ L-Aspartate 4-semialdehyde + H+ + NADH in the cytosol. homoserine dehydrogenase (NADH) (EC 1.1.1.3), encoded by 1328332.3.1405_1.peg or 1328332.3.4566_1.peg.
- L-homoserine + NADP+ ⇌ L-Aspartate 4-semialdehyde + H+ + NADPH in the cytosol. homoserine dehydrogenase (NADPH) (EC 1.1.1.3), encoded by 1328332.3.1405.peg or 1328332.3.4566.peg.
- ATP + L-homoserine → ADP + H+ + O-phosphonato-L-homoserine(2-) in the cytosol. homoserine kinase (EC 2.7.1.39), encoded by 1328332.3.4567_6.peg.
- H2O + O-phosphonato-L-homoserine(2-) → phosphate + L-threonine in the cytosol. Threonine Synthase (EC 4.2.3.1), encoded by 1328332.3.4568.peg.
- L-threonine → Acetaldehyde + Glycine in the cytosol. Threonine aldolase, encoded by 1328332.3.3731.peg.
- Glycine + H+ + Lipoylprotein → S-Aminomethyldihydrolipoylprotein + CO2 in the cytosol. glycine-cleavage complex (EC 1.4.4.2), encoded by L096_RS0116520 or WP_001266937.1.
- S-Aminomethyldihydrolipoylprotein + 5,6,7,8-Tetrahydrofolate → Dihydrolipolprotein + 5,10-Methylenetetrahydrofolate + Ammonium in the cytosol. glycine cleavage complex (EC 2.1.2.10), encoded by (L096_RS0116515 and L096_RS0116510) or (WP_001028589.1 or L096_RS0119770).
- Dihydrolipolprotein + NAD+ → H+ + Lipoylprotein + NADH in the cytosol. glycine-cleavage complex (EC 1.8.1.4), encoded by (L096_RS0116515 and L096_RS0116520) or (unknown gene and L096_RS0116515 and unknown gene).
- L-serine + 5,6,7,8-Tetrahydrofolate ⇌ Glycine + H2O + 5,10-Methylenetetrahydrofolate in the cytosol. Glycine Hydroxymethyltransferase, Reversible (EC 2.1.2.1), encoded by 1328332.3.218.peg.
- Acetyl-CoA + Glycine → L-2-amino-3-oxobutanoic acid + CoA in the cytosol. glycine C-acetyltransferase irreversible, encoded by 1328332.3.2783_4.peg.
- NAD+ + L-threonine → L-2-amino-3-oxobutanoic acid + H+ + NADH in the cytosol. L-threonine dehydrogenase (EC 1.1.1.103), encoded by 1328332.3.2784.peg.
- L-threonine → 2-Oxobutanoate + Ammonium in the cytosol. L-Threonine Deaminase (EC 4.3.1.19), encoded by 1328332.3.3133_2.peg or 1328332.3.4288_1.peg or 1328332.3.753_3.peg.
- H2O + H+ + O-Carbamoyl-L-serine ⇌ CO2 + 2 Ammonium + Pyruvate in the cytosol. O-carbamoyl-L-serine ammonia-lyase (decarboxylating; pyruvate-forming), encoded by WP_000624274.1 or WP_023204723.1 or WP_001518989.1.
- 3-phosphonatooxypyruvate(3-) + L-glutamate → 2-Oxoglutarate + O-Phospho-L-serine in the cytosol. Phosphoserine Transaminase (EC 2.6.1.52), encoded by 1328332.3.4317_2.peg.
- H2O + O-Phospho-L-serine → phosphate + L-serine in the cytosol. Phosphoserine Phosphatase (L-Serine) (EC 3.1.3.3), encoded by 1328332.3.1606_4.peg or 1328332.3.4541_4.peg or 1328332.3.4542_4.peg.
- D-serine → Ammonium + Pyruvate in the cytosol. d_Serine deaminase (EC 4.3.1.18), encoded by WP_023204774.1 or L096_RS0113405.